One subsystem of Model Exported from COBRA Toolbox (duartetorreserick/Genome-scale_metabolic_reconstruction), a genome-scale metabolic model of an organism or community that the file does not name: 10 reactions and 10 genes.
The model file names no subsystems; reactions are grouped by the subsystem or pathway that their identifiers have in BiGG, VMH, KEGG or MetaCyc, so a group may be only a fragment of its pathway.

reaction | equation | compartment | EC | gene rule | PMID
L-Histidinol-phosphate phosphohydrolase | H2O + L-histidinol phosphate => phosphate + histidinol | cytosol | 3.1.3.15 | G_PHVUL.009G005100 | -
L-Histidinol:NAD+ oxidoreductase | NAD+ + histidinol <=> H+ + NADH + histidinal | cytosol | - | G_PHVUL.006G126900 or G_PHVUL.002G198300 | -
L-Histidinal:NAD+ oxidoreductase | H2O + NAD+ + histidinal => 2 H+ + NADH + L-histidine | cytosol | - | G_PHVUL.006G126900 or G_PHVUL.002G198300 | -
1-(5-Phospho-D-ribosyl)-ATP:pyrophosphate phosphoribosyl-transferase | H+ + ATP + 5-phospho-alpha-D-ribose 1-diphosphate => diphosphate + 1-(5-phospho-beta-D-ribosyl)-ATP | cytosol | 2.4.2.17 | G_PHVUL.006G218100 | -
Phosphoribosyl-ATP pyrophosphohydrolase | H2O + 1-(5-phospho-beta-D-ribosyl)-ATP => 2 H+ + diphosphate + 1-(5-phospho-beta-D-ribosyl)-AMP | cytosol | 3.6.1.31 | G_PHVUL.001G082700 | -
1-(5-phospho-D-ribosyl)-AMP 1,6-hydrolase | H2O + 1-(5-phospho-beta-D-ribosyl)-AMP => 1-(5-phospho-beta-D-ribosyl)-5-[(5-phosphoribosylamino)methylideneamino]imidazole-4-carboxamide | cytosol | 3.5.4.19 | G_PHVUL.001G082700 | -
N-(5'-Phospho-D-ribosylformimino)-5-amino-1- | 1-(5-phospho-beta-D-ribosyl)-5-[(5-phosphoribosylamino)methylideneamino]imidazole-4-carboxamide => phosphoribulosylformimino-AICAR-phosphate | cytosol | 5.3.1.16 | G_PHVUL.009G260700 | -
Imidazole-glycerol-3-phosphate synthase | phosphoribulosylformimino-AICAR-phosphate + L-glutamine => H+ + L-glutamate + 5-amino-1-(5-phospho-D-ribosyl)imidazole-4-carboxamide + D-erythro-imidazole-glycerol-phosphate | cytosol | 4.3.2.10 | G_PHVUL.006G046400 | -
D-erythro-1-(Imidazol-4-yl)glycerol 3-phosphate hydro-lyase | D-erythro-imidazole-glycerol-phosphate => H2O + imidazole acetol-phosphate | cytosol | 4.2.1.19 | G_PHVUL.007G275100 or G_PHVUL.007G057200 | -
5-Amino-2-oxopentanoate:2-oxoglutarate aminotransferase | 2-oxoglutarate + L-histidinol phosphate <=> L-glutamate + imidazole acetol-phosphate | cytosol | 2.6.1.9 | G_PHVUL.004G083900 | -

Genes: G_PHVUL.009G005100, G_PHVUL.006G126900, G_PHVUL.002G198300, G_PHVUL.006G218100, G_PHVUL.009G260700, G_PHVUL.006G046400, G_PHVUL.001G082700, G_PHVUL.004G083900, G_PHVUL.007G275100, G_PHVUL.007G057200

Subsystem: L-histidine biosynthesis